Lysine degradation in an organism or community that the file does not name
Subsystem of The modle of strain K12 (y1zh2/the-GEM-of-Kosakonia), a genome-scale metabolic model of an organism or community that the file does not name. It holds 5 reactions.
The model file names no subsystems; reactions are grouped by the subsystem or pathway that their identifiers have in BiGG, VMH, KEGG or MetaCyc, so a group may be only a fragment of its pathway.

1. DH36M
   (3S)-3,6-Diaminohexanoate → (3S,5S)-3,5-diaminohexanoate + H+  (cytosol)

2. DH35O
   (3S,5S)-3,5-diaminohexanoate + H2O + NAD+ → (S)-5-amino-3-oxohexanoate + NADH + Ammonium  (cytosol)

3. A53C
   (S)-5-amino-3-oxohexanoate + Acetyl-CoA + 3 H+ → L-3-aminobutyryl-CoA + Acetoacetate  (cytosol)

4. AB3CL
   L-3-aminobutyryl-CoA + H+ → Crotonyl-CoA + Ammonium  (cytosol)

5. OGDE1
   2 Oxoadipate + H+ + Lipoamide → S-Glutaryldihydrolipoamide + CO2  (cytosol)